# De Novo Triacylglycerol Biosynthesis TG(20:0/22:4(7Z,10Z,13Z,16Z)/20:2(11Z,14Z)) (SMP0159744, PW161413)

Organism: Bos taurus
Category: Metabolite Pathway / Metabolic
Propagated by homology from SMP0033896

## Reactions among these elements
1. Dihydroxyacetone phosphate + NADH => Glycerol 3-phosphate + NAD; enzyme: Glycerol-3-phosphate dehydrogenase [NAD(+)], cytoplasmic (GPD1)
2. Eicosanoyl-CoA + Glycerol 3-phosphate => Coenzyme A + LysoPA(20:0/0:0); enzyme: Glycerol-3-phosphate acyltransferase (GNPAT)
3. LysoPA(20:0/0:0) + Adrenoyl-CoA => Coenzyme A + PA(20:0/22:4(7Z,10Z,13Z,16Z)); enzyme: 1-Acyl-sn-glycerol-3-phosphate acyltransferase (AGPAT1)
4. PA(20:0/22:4(7Z,10Z,13Z,16Z)) + Water => DG(20:0/22:4(7Z,10Z,13Z,16Z)/0:0) + Phosphate; enzyme: Phosphatidate phosphatase
5. DG(20:0/22:4(7Z,10Z,13Z,16Z)/0:0) + Eicosadienoyl-CoA => TG(20:0/22:4(7Z,10Z,13Z,16Z)/20:2(11Z,14Z)) + Coenzyme A; enzyme: Diacylglycerol O-acyltransferase

## Proteins
Glycerol-3-phosphate dehydrogenase [NAD(+)], cytoplasmic (GPD1, Q5EA88)

## Metabolites
Adrenoyl-CoA; Coenzyme A; DG(20:0/22:4(7Z,10Z,13Z,16Z)/0:0); Dihydroxyacetone phosphate; Eicosadienoyl-CoA; Eicosanoyl-CoA; Glycerol 3-phosphate; Hydrogen Ion; LysoPA(20:0/0:0); NAD; NADH; PA(20:0/22:4(7Z,10Z,13Z,16Z)); Phosphate; TG(20:0/22:4(7Z,10Z,13Z,16Z)/20:2(11Z,14Z)); Water

## Description
A triglyceride (TG, triacylglycerol, TAG, or triacylglyceride) is an ester derived from glycerol and three fatty acids. Triglycerides are the main constituents of body fat in humans and other animals, as well as vegetable fat. They are also present in the blood to enable the bidirectional transference of adipose fat and blood glucose from the liver, and are a major component of human skin oils. (Wikipedia) De novo biosynthesis of triglycerides is also known as the phosphatidic acid pathway, and it is mainly associated with the liver and adipose tissue. All membrane-localized enzymes are coloured dark green in the image. First, dihydroxyacetone phosphate (or glycerone phosphate) from glycolysis is used by the cytosolic enzyme glycerol-3-phosphate dehydrogenase [NAD(+)] to synthesize sn-glycerol 3-phosphate. Second, the mitochondrial outer membrane enzyme glycerol-3-phosphate acyltransferase esterifies an acyl-group to the sn-1 position of sn-glycerol 3-phosphate to form 1-acyl-sn-glycerol 3-phosphate (lysophosphatidic acid or LPA). The next three steps are localized to the endoplasmic reticulum membrane. The enzyme 1-acyl-sn-glycerol-3-phosphate acyltransferase converts LPA into phosphatidic acid (1,2-diacyl-sn-glycerol 3-phosphate) by esterifying an acyl-group to the sn-2 position of the glycerol backbone. Next, magnesium-dependent phosphatidate phosphatase catalyzes the conversion of phosphatidic acid into diacylglycerol. Last, the enzyme diacylglycerol O-acyltransferase synthesizes triacylglycerol from diacylglycerol and a fatty acyl-CoA.

## References
PMID 16305752, PMID 16276094, PMID 11860120, PMID 19393038, PMID 11827942, PMID 12077321